Citrate cycle (TCA cycle) in an organism or community that the file does not name
Subsystem of bin45.mdl (vicru93/Community-scale-metabolic-modelling-in-AD), a genome-scale metabolic model of an organism or community that the file does not name. It holds 3 reactions and 7 genes.
The model file names no subsystems; reactions are grouped by the subsystem or pathway that their identifiers have in BiGG, VMH, KEGG or MetaCyc, so a group may be only a fragment of its pathway.

- ATP + CoA + Succinate <-> ADP + Phosphate + Succinyl-CoA in the cytosol. Succinate:CoA ligase (ADP-forming) (EC 6.2.1.5), encoded by bin45_IDBA_re-assembly_contigs.fa_assembly.RAST.CDS.1628_mRNA and bin45_IDBA_re-assembly_contigs.fa_assembly.RAST.CDS.1628. Rhea 17664; KEGG R00405; MetaNetX MNXR104635.
- CoA + 2-Oxoglutarate + 2 Oxidizedferredoxin -> CO2 + H+ + Succinyl-CoA + 2 Reducedferredoxin in the cytosol. 2-oxoglutarate:ferredoxin oxidoreductase (decarboxylating) (EC 1.2.7.3), encoded by bin45_IDBA_re-assembly_contigs.fa_assembly.RAST.CDS.1532 and bin45_IDBA_re-assembly_contigs.fa_assembly.RAST.CDS.413 and bin45_IDBA_re-assembly_contigs.fa_assembly.RAST.CDS.1533 and bin45_IDBA_re-assembly_contigs.fa_assembly.RAST.CDS.414 and bin45_IDBA_re-assembly_contigs.fa_assembly.RAST.CDS.1534. KEGG R01197; MetaNetX MNXR106859.
- H2O + Fumarate -> L-Malate in the cytosol. (S)-malate hydro-lyase (fumarate-forming) (EC 4.2.1.2), no gene assigned. Rhea 12463; KEGG R01082; MetaNetX MNXR99705.